Lipids in an organism or community that the file does not name
Subsystem of GCF_009876385.1 (pascalaldo/bigg_models_data), a genome-scale metabolic model of an organism or community that the file does not name. It holds 4 reactions and 4 genes.
The model file names no subsystems; reactions are grouped by the subsystem or pathway that their identifiers have in BiGG, VMH, KEGG or MetaCyc, so a group may be only a fragment of its pathway.

1. Acetyl CoA C acyltransferase  decanoyl CoA (ACACT5r_1), EC 2.3.1.16
   Acetyl-CoA + Decanoyl CoA ⇌ 3-Oxododecanoyl-CoA + CoA  (cytosol)

2. Acyl CoA dehydrogenase  decanoyl CoA (ACOAD4_1), EC 1.3.99.3
   Decanoyl CoA + NAD+ ⇌ Trans-Dec-2-enoyl-CoA + H+ + NADH  (cytosol)
   Genes: CLOINNGCF_009876385_02995

3. Acyl-CoA dehydrogenase (hexadecanoyl-CoA) (ACOAD7)
   NAD+ + Palmitoyl-CoA (n-C16:0CoA) ⇌ H+ + Trans-Hexadec-2-enoyl-CoA + NADH  (cytosol)
   Genes: CLOINNGCF_009876385_02995

4. B-ketoacyl synthetase (n-C14:0) (KAS2), EC 2.3.1.41
   Acetyl-CoA + 17 H+ + 6 Malonyl CoA + 12 NADPH → 6 CO2 + 7 CoA + 5 H2O + 12 NADP+ + Tetradecanoate (n-C14:0)  (cytosol)
   Genes: CLOINNGCF_009876385_09120 and CLOINNGCF_009876385_09125 and CLOINNGCF_009876385_09130